One subsystem of 111015.3 (emmamglass/ProbioticsAndWomensHealth), a genome-scale metabolic model of Actinomyces radicidentis: 9 reactions and 12 genes.
The model file names no subsystems; reactions are grouped by the subsystem or pathway that their identifiers have in BiGG, VMH, KEGG or MetaCyc, so a group may be only a fragment of its pathway.
The model names genes by KEGG entries, such as cthm:CFE_0172. These are probably homologs, not this organism's own genes.

1. carbon-monoxide,water:ferredoxin oxidoreductase, EC 1.2.7.4
   Reducedferredoxin + CO2 + 3 H+ <=> CO + Oxidizedferredoxin + H2O  (cytosol)
   Genes: cthm:CFE_0172

2. 5,10-methylenetetrahydromethanopterin:glycine hydroxymethyltransferase, EC 2.1.2.-, 2.1.2.1
   H4MPT + L-Serine <=> 5,10-Methylenetetrahydromethanopterin + H2O + Glycine  (cytosol)
   Genes: ard:AXF14_07810 or fnc:HMPREF0946_01282

3. Coenzyme B:coenzyme M:methanophenazine oxidoreductase, EC 1.8.98.1
   CoM-S-S-CoB + Dihydromethanophenazine <=> HTP + Methanophenazine + CoM  (cytosol)
   Genes: phe:Phep_0746

4. (2S)-Lactyl-2-Diphospho-5'-Guanosine:7,8-Didemethyl-8-Hydroxy-5-Deazariboflavin Lactylphosphotransferase, EC 2.7.8.28
   7,8-didemethyl-8-hydroxy-5-deazariboflavin + lactyl-(2)-diphospho-(5')-guanosine => 10-[(2S,3S,4R)-5-{[(1S)-1-carboxylatoethyl phosphonato]oxy}-2,3,4-trihydroxypentyl]-8-hydroxy- 2,4-dioxo-2H,3H,4H,10H-pyrimido[4,5-b]quinolin-3-ide + H+ + GMP  (cytosol)
   Genes: mbu:Mbur_1411

5. Phosphofructokinase, EC 2.7.1.11
   ATP + D-fructose-6-phosphate <=> ADP + H+ + D-fructose-1,6-bisphosphate  (cytosol)
   Genes: ard:AXF14_10725

6. Fructose-Bisphosphate Aldolase, Putative, EC 4.1.2.13
   Glycerone-phosphate + Glyceraldehyde3-phosphate <=> D-fructose-1,6-bisphosphate  (cytosol)
   Genes: bgj:AWC36_18880 or ard:AXF14_06135 or ard:AXF14_04200

7. rxn07849, EC 1.2.99.5
   Formylmethanofuran + H2O <=> Methanofuran + Formate  (cytosol)
   Genes: mhi:Mhar_0798

8. Formate dehydrogenase (NADP+), EC 1.17.1.10, 1.2.1.43
   NADP + Formate => NADPH + CO2  (cytosol)
   Genes: gme:Gmet_3022

9. Hydrogen:Coenzyme F420 Oxidoreductase, EC 1.12.98.1
   Coenzyme F420 + H+ + H2 <=> Reduced coenzyme F420  (cytosol)
   Genes: ard:AXF14_02990

Genes: cthm:CFE_0172, ard:AXF14_07810, fnc:HMPREF0946_01282, phe:Phep_0746, mbu:Mbur_1411, ard:AXF14_10725, mhi:Mhar_0798, bgj:AWC36_18880, ard:AXF14_06135, ard:AXF14_04200, ard:AXF14_02990, gme:Gmet_3022

Subsystem: Methane metabolism